Propanoate metabolism in Firmicutes bacterium HGW-Firmicutes-16
Subsystem of 2013777.0 (lanl/friendlyNets), a genome-scale metabolic model of Firmicutes bacterium HGW-Firmicutes-16. It holds 6 reactions and 10 genes.
The model file names no subsystems; reactions are grouped by the subsystem or pathway that their identifiers have in BiGG, VMH, KEGG or MetaCyc, so a group may be only a fragment of its pathway.

reaction | equation | compartment | EC | gene rule | PMID
rxn04794_c0: propanoyl-CoA:formate C-propanoyltransferase | CoA + 2-Oxobutyrate ⇌ Formate + Propionyl-CoA | cytosol | 2.3.1.-, 2.3.1.54 | PKM71668.1 | -
rxn00670_c0: propanoyl-CoA:phosphate propanoyltransferase | Phosphate + Propionyl-CoA ⇌ Propionyl phosphate + CoA | cytosol | 2.3.1.-, 2.3.1.222, 2.3.1.8 | PKM74135.1 | -
rxn00748_c0: glycerone-phosphate phosphate-lyase (methylglyoxal-forming) | Glycerone-phosphate → 2-Oxopropanal + Phosphate | cytosol | 4.2.3.3 | PKM73434.1 | -
rxn01832_c0: aldose reductase (methylglyoxal) | NADPH + H+ + 2-Oxopropanal ⇌ Acetol + NADP | cytosol | 1.1.1.- | PKM73365.1 or PKM74313.1 | -
rxn01710_c0: Propane-1,3-diol:NAD+ 1-oxidoreductase | Propanal + NADH + H+ ⇌ Optal + NAD | cytosol | 1.1.1.1, 1.1.1.202 | PKM72996.1 | -
rxn14178_c0: 2-oxobutanoate:ferredoxin 2-oxidoreductase (CoA-propanoylating) | CoA + 2-Oxobutyrate + 2 Oxidizedferredoxin → CO2 + H+ + Propionyl-CoA + 2 Reducedferredoxin | cytosol | 1.2.7.1, 1.2.7.2 | PKM72036.1 or PKM72039.1 or PKM72037.1 or PKM72038.1 | -